One subsystem of ReBMPyr (HelgeMonsson/MasterThesis), a genome-scale metabolic model of Escherichia coli str. K-12 substr. MG1655: 57 reactions and 27 genes.
The model file names no subsystems; reactions are grouped by the subsystem or pathway that their identifiers have in BiGG, VMH, KEGG or MetaCyc, so a group may be only a fragment of its pathway.

1. 1,4-alpha-D-glucan transport via diffusion (extracellular to periplasm) irreversible, EC 2.4.1.161
   1,4-alpha-D-glucan [extracellular space] → 1,4-alpha-D-glucan [periplasm]
   Genes: lamB

2. 2-Deoxy-D-glucose transport via diffusion (extracellular)
   2 Deoxy D glucose [extracellular space] ⇌ 2 Deoxy D glucose [periplasm]
   Genes: ompN or phoE or ompC or ompF

3. P-aminobenzoyl glutamate transport via diffusion (extracellular to periplasm)
   4-aminobenzoyl-glutamate [extracellular space] ⇌ 4-aminobenzoyl-glutamate [periplasm]
   Genes: phoE or ompN or ompC or ompF

4. N-acetylneuraminate transport via diffusion (extracellular to periplasm)
   N-Acetylneuraminate [extracellular space] ⇌ N-Acetylneuraminate [periplasm]
   Genes: nanC or ompF or ompC

5. Adenosine transport via diffusion (extracellular to periplasm)
   Adenosine [extracellular space] ⇌ Adenosine [periplasm]
   Genes: tsx

6. Adenosylcobalimin transport via ton system (extermal)
   Adenosylcobalamin [extracellular space] + H+ [periplasm] → Adenosylcobalamin [periplasm] + H+ [cytosol]
   Genes: tonB and exbD and exbB and btuB

7. Ai2 transport, outer membrane
   (2R,4S)-2-methyl-2,3,3,4-tetrahydroxytetrahydrofuran [extracellular space] ⇌ (2R,4S)-2-methyl-2,3,3,4-tetrahydroxytetrahydrofuran [periplasm]
   Genes: ompC or ompF or phoE or ompN

8. Aerobactin secretion (to extracellular)
   Aerobactin minus Fe3 [periplasm] + H+ [periplasm] → Aerobactin minus Fe3 [extracellular space] + H+ [cytosol]

9. Aerobactin transport via ton system (extracellular)
   Aerobactin [extracellular space] + H+ [periplasm] → Aerobactin [periplasm] + H+ [cytosol]

10. Cobinamide transport via ton system (extermal)
   Cobinamide [extracellular space] + H+ [periplasm] → Cobinamide [periplasm] + H+ [cytosol]
   Genes: tonB and exbD and exbB and btuB

11. Cob(1)alamin transport via ton system (extermal)
   Cob(I)alamin [extracellular space] + H+ [periplasm] → Cob(I)alamin [periplasm] + H+ [cytosol]
   Genes: tonB and exbD and exbB and btuB

12. Methane Transport(extracellular via diffusion)
   Methane [extracellular space] ⇌ Methane [periplasm]

13. Chloramphenicol transport via TolC system
   Chloramphenicol [periplasm] + H+ [periplasm] → Chloramphenicol [extracellular space] + H+ [cytosol]
   Genes: (acrA and tolC and acrD) or (acrA and tolC and acrB)

14. Coprogen transport via ton system (extracellular)
   Coprogen [extracellular space] + H+ [periplasm] → Coprogen [periplasm] + H+ [cytosol]
   Genes: fhuE and tonB and exbD and exbB

15. Cesium transport via diffusion
   Cesium ion [extracellular space] ⇌ Cesium ion [periplasm]
   Genes: ompF or ompC or phoE or ompN

16. Copper transport out via proton antiport
   Cu+ [cytosol] + H+ [extracellular space] → Cu+ [extracellular space] + H+ [cytosol]
   Genes: cusC and cusB and cusF and cusA

17. Deoxyadenosine transport via diffusion (extracellular to periplasm)
   Deoxyadenosine [extracellular space] ⇌ Deoxyadenosine [periplasm]
   Genes: tsx

18. Deoxycytidine transport via diffusion (extracellular to periplasm)
   Deoxycytidine [extracellular space] ⇌ Deoxycytidine [periplasm]
   Genes: tsx

19. Fatty acid (dodecanoate) transport via facilitated irreversible diffusion (extracellular to periplasm)
   Dodecanoate (n-C12:0) [extracellular space] → Dodecanoate (n-C12:0) [periplasm]
   Genes: fadL

20. 2,3-dihydroxypropane 1-sulfonate transport via diffusion
   2,3-Dihydroxypropane-1-sulfonate [extracellular space] ⇌ 2,3-Dihydroxypropane-1-sulfonate [periplasm]
   Genes: ompL

21. Doxorubicin transport via TolC system
   Doxorubicin [periplasm] + H+ [periplasm] → Doxorubicin [extracellular space] + H+ [cytosol]
   Genes: (acrA and tolC and acrB) or (acrA and tolC and acrD)

22. Deoxyuridine transport via diffusion (extracellular to periplasm)
   Deoxyuridine [extracellular space] ⇌ Deoxyuridine [periplasm]
   Genes: tsx

23. FAD transport, outer membrane
   Flavin adenine dinucleotide oxidized [periplasm] ⇌ Flavin adenine dinucleotide oxidized [extracellular space]
   Genes: phoE or ompC or ompN or ompF

24. Ferric-dicitrate transport via ton system (extracellular)
   Fe(III)dicitrate [extracellular space] + H+ [periplasm] → Fe(III)dicitrate [periplasm] + H+ [cytosol]
   Genes: tonB and exbD and exbB and fecA

25. Ferric 2,3-dihydroxybenzoylserine transport via ton system (extracellular)
   Ferric 2,3-dihydroxybenzoylserine [extracellular space] + H+ [periplasm] → Ferric 2,3-dihydroxybenzoylserine [periplasm] + H+ [cytosol]
   Genes: (tonB and exbD and exbB and fiu) or (tonB and exbD and exbB and cirA)

26. Fe(III)hydroxamine transport via ton system (extracellular)
   Fe(III)hydroxamate [extracellular space] + H+ [periplasm] → Fe(III)hydroxamate [periplasm] + H+ [cytosol]
   Genes: tonB and exbD and exbB and fhuA

27. Ferrichrome transport via ton system (extracellular)
   Ferrichrome [extracellular space] + H+ [periplasm] → Ferrichrome [periplasm] + H+ [cytosol]
   Genes: tonB and exbD and exbB and fhuA

28. Fe-enterobactin transport via ton system (extracellular)
   Fe-enterobactin [extracellular space] + H+ [periplasm] → Fe-enterobactin [periplasm] + H+ [cytosol]
   Genes: fepA and tonB and exbD and exbB

29. Ferroxamine transport via ton system (extracellular)
   Generic ferrioxamine-Fe-III [extracellular space] + H+ [periplasm] → Generic ferrioxamine-Fe-III [periplasm] + H+ [cytosol]
   Genes: fhuA and tonB and exbD and exbB

30. FMN transport, outer membrane
   FMN [periplasm] ⇌ FMN [extracellular space]
   Genes: ompF or phoE or ompC or ompN

31. Fusidic acid transport via TolC system
   Fusidic acid [periplasm] + H+ [periplasm] → Fusidic acid [extracellular space] + H+ [cytosol]
   Genes: (acrA and tolC and acrB) or (acrA and tolC and acrD)

32. Glucose transport via diffusion (extracellular to periplasm)
   D-Glucose [extracellular space] ⇌ D-Glucose [periplasm]
   Genes: phoE or ompF or ompN or ompC

33. Guanine transport via diffusion (extracellular to periplasm)
   Guanine [extracellular space] ⇌ Guanine [periplasm]
   Genes: tsx

34. Hexadecanoate transport via facilitated irreversible diffusion (extracellular to periplasm)
   Hexadecanoate (n-C16:0) [extracellular space] → Hexadecanoate (n-C16:0) [periplasm]
   Genes: fadL

35. Hexadecenoate transport via facilitated irreversible diffusion (extracellular to periplasm)
   Hexadecenoate (n-C16:1) [extracellular space] → Hexadecenoate (n-C16:1) [periplasm]
   Genes: fadL

36. Inosine transport via diffusion (extracellular to periplasm)
   Inosine [extracellular space] ⇌ Inosine [periplasm]
   Genes: tsx

37. Maltohexaose transport via diffusion (extracellular to periplasm) irreversible
   Maltohexaose [extracellular space] → Maltohexaose [periplasm]
   Genes: lamB

38. MaltopentaoseMaltotriose transport via diffusion (extracellular to periplasm) irreversible
   Maltopentaose [extracellular space] → Maltopentaose [periplasm]
   Genes: lamB

39. Maltotriose transport via diffusion (extracellular to periplasm) irreversible
   Maltotriose [extracellular space] → Maltotriose [periplasm]
   Genes: lamB

40. MaltotetraoseMaltotriose transport via diffusion (extracellular to periplasm) irreversible
   Maltotetraose [extracellular space] → Maltotetraose [periplasm]
   Genes: lamB

41. MaltoseMaltotriose transport via diffusion (extracellular to periplasm) irreversible
   Maltose [extracellular space] → Maltose [periplasm]
   Genes: lamB

42. Methylphosphonic acid transport via diffusion (extracellular to periplasm)
   Methylphosphonic acid [extracellular space] ⇌ Methylphosphonic acid [periplasm]
   Genes: ompF or phoE or ompC or ompN

43. 1-O-methyl-Beta-D-glucuronate via diffusion (extracellular)
   1-O-methyl-Beta-D-glucuronate [extracellular space] ⇌ 1-O-methyl-Beta-D-glucuronate [periplasm]
   Genes: ompN or phoE or ompC or ompF

44. Minocycline transport via TolC system
   H+ [periplasm] + Minocycline [periplasm] → H+ [cytosol] + Minocycline [extracellular space]
   Genes: (acrA and tolC and acrD) or (acrA and tolC and acrB)

45. Myo-inositol phosphate transport via diffusion (extracellular to periplasm)
   Myo-Inositol hexakisphosphate [extracellular space] → Myo-Inositol hexakisphosphate [periplasm]

46. Octadecanoate transport via facilitated irreversible diffusion (extracellular to periplasm)
   Octadecanoate (n-C18:0) [extracellular space] → Octadecanoate (n-C18:0) [periplasm]
   Genes: fadL

47. Octadecenoate (n-C18:1) transport via facilitated irreversible diffusion (extracellular to periplasm)
   Octadecenoate (n-C18:1) [extracellular space] → Octadecenoate (n-C18:1) [periplasm]
   Genes: fadL

48. Protoheme transport irreversible out via diffusion (periplasm to extracellular)
   Protoheme [periplasm] → Protoheme [extracellular space]

49. Sulphoquinovose transport via diffusion
   Sulphoquinovose [extracellular space] ⇌ Sulphoquinovose [periplasm]
   Genes: ompL

50. Tetradecanoate transport via facilitated irreversible diffusion (extracellular to periplasm)
   Tetradecanoate (n-C14:0) [extracellular space] → Tetradecanoate (n-C14:0) [periplasm]
   Genes: fadL

51. Tetradecenoate transport via facilitated irreversible diffusion (extracellular to periplasm)
   Tetradecenoate (n-C14:1) [extracellular space] → Tetradecenoate (n-C14:1) [periplasm]
   Genes: fadL

52. Tetracycline transport via TolC system
   H+ [periplasm] + Tetracycline [periplasm] → H+ [cytosol] + Tetracycline [extracellular space]
   Genes: (acrA and tolC and acrD) or (acrA and tolC and acrB)

53. Uridine transport via diffusion (extracellular to periplasm)
   Uridine [extracellular space] ⇌ Uridine [periplasm]
   Genes: tsx

54. Novobiocin transport via diffusion (extracellular to periplasm)
   Novobiocin [extracellular space] ⇌ Novobiocin [periplasm]
   Genes: none (spontaneous)

55. Novobiocin transport via TolC system
   H+ [periplasm] + Novobiocin [periplasm] → H+ [cytosol] + Novobiocin [extracellular space]
   Genes: (acrA and tolC and acrD) or (acrA and tolC and acrB)

56. Rifampin transport via diffusion (extracellular to periplasm)
   Rifampin [extracellular space] ⇌ Rifampin [periplasm]
   Genes: none (spontaneous)

57. Rifampin transport via TolC system
   H+ [periplasm] + Rifampin [periplasm] → H+ [cytosol] + Rifampin [extracellular space]
   Genes: (acrA and tolC and acrB) or (acrA and tolC and acrD)

Subsystem: Transport, Outer Membrane